Transport, Outer Membrane in Pantoea dispersa
Subsystem of Pantoea.dispersa_28_model (LanCong07/maize), a genome-scale metabolic model of Pantoea dispersa. It holds 8 reactions and 1 gene.
The model file names no subsystems; reactions are grouped by the subsystem or pathway that their identifiers have in BiGG, VMH, KEGG or MetaCyc, so a group may be only a fragment of its pathway.

reaction | equation | compartment | EC | gene rule | PMID
CMtpp: Chloramphenicol transport via TolC system | Chloramphenicol [periplasm] + H+ [periplasm] -> Chloramphenicol [extracellular space] + H+ [cytosol] | several | - | bin1_fa_6 | -
DOXRBCNtpp: Doxorubicin transport via TolC system | Doxorubicin [periplasm] + H+ [periplasm] -> Doxorubicin [extracellular space] + H+ [cytosol] | several | - | bin1_fa_6 | -
FUSAtpp: Fusidic acid transport via TolC system | Fusidic acid [periplasm] + H+ [periplasm] -> Fusidic acid [extracellular space] + H+ [cytosol] | several | - | bin1_fa_6 | -
TTRCYCtpp: Tetracycline transport via TolC system | H+ [periplasm] + Tetracycline [periplasm] -> H+ [cytosol] + Tetracycline [extracellular space] | several | - | bin1_fa_6 | -
NOVBCNtex: Novobiocin transport via diffusion (extracellular to periplasm) | Novobiocin [extracellular space] <-> Novobiocin [periplasm] | several | - | none (spontaneous) | -
NOVBCNtpp: Novobiocin transport via TolC system | H+ [periplasm] + Novobiocin [periplasm] -> H+ [cytosol] + Novobiocin [extracellular space] | several | - | bin1_fa_6 | -
Boundary reactions, periplasm, both ways: 3 Hydroxytetradecanoic acid; 3 hydroxyoctanoic acid.